wax esters biosynthesis II in an organism or community that the file does not name
Subsystem of Faecimonas_gallistercoris_corn_gapFilled_adapted (ParkinsonLab/Chicken_microbiome), a genome-scale metabolic model of an organism or community that the file does not name. It holds 33 reactions and 1 gene.

reaction | equation | compartment | EC | gene rule | PMID
rxn00873_c0: Butanoate:CoA ligase (AMP-forming) | ATP + CoA + Butyrate -> PPi + H+ + AMP + Butyryl-CoA | cytosol | 6.2.1.2, 6.2.1.3 | k141_313_29359_27683 | -
rxn00947_c0: Palmitate:CoA ligase (AMP-forming) | ATP + CoA + Palmitate -> PPi + H+ + AMP + Palmitoyl-CoA | cytosol | 6.2.1.2, 6.2.1.3 | k141_313_29359_27683 | -
rxn05247_c0: FACOAL140(ISO) | ATP + CoA + fa1 -> PPi + AMP + fa1coa | cytosol | 6.2.1.2, 6.2.1.3 | k141_313_29359_27683 | -
rxn05248_c0: FACOAL150(anteiso) | ATP + CoA + fa4 -> PPi + AMP + fa4coa | cytosol | 6.2.1.2, 6.2.1.3 | k141_313_29359_27683 | -
rxn05249_c0: FACOAL150(ISO) | ATP + CoA + fa3 -> PPi + AMP + fa3coa | cytosol | 6.2.1.2, 6.2.1.3 | k141_313_29359_27683 | -
rxn05250_c0: FACOAL160(ISO) | ATP + CoA + fa6 -> PPi + AMP + fa6coa | cytosol | 6.2.1.2, 6.2.1.3 | k141_313_29359_27683 | -
rxn05251_c0: FACOAL170(anteiso) | ATP + CoA + fa12 -> PPi + AMP + fa12coa | cytosol | 6.2.1.2, 6.2.1.3 | k141_313_29359_27683 | -
rxn05252_c0: FACOAL170(ISO) | ATP + CoA + fa11 -> PPi + AMP + fa11coa | cytosol | 6.2.1.2, 6.2.1.3 | k141_313_29359_27683 | -
rxn05736_c0: acyl-coenzyme A ligase | ATP + CoA + Myristic acid -> PPi + H+ + AMP + Myristoyl-CoA | cytosol | 6.2.1.2, 6.2.1.3 | k141_313_29359_27683 | -
rxn08448_c0: fatty-acid-CoA ligase (decanoate transport via vectoral Co-A coupling) | ATP [cytosol] + CoA [cytosol] + H+ [extracellular space] + Decanoate [extracellular space] -> PPi [cytosol] + 2 H+ [cytosol] + AMP [cytosol] + Decanoyl-CoA [cytosol] | several | 6.2.1.2, 6.2.1.3 | k141_313_29359_27683 | -
rxn08449_c0: fatty-acid-CoA ligase (dodecanoate transport via vectoral Co-A coupling) | ATP [cytosol] + CoA [cytosol] + H+ [extracellular space] + ddca [extracellular space] -> PPi [cytosol] + 2 H+ [cytosol] + AMP [cytosol] + Lauroyl-CoA [cytosol] | several | 6.2.1.2, 6.2.1.3 | k141_313_29359_27683 | -
rxn08450_c0: fatty-acid-CoA ligase (tetradecanoate transport via vectoral Co-A coupling) | ATP [cytosol] + CoA [cytosol] + H+ [extracellular space] + Myristic acid [extracellular space] -> PPi [cytosol] + 2 H+ [cytosol] + AMP [cytosol] + Myristoyl-CoA [cytosol] | several | 6.2.1.2, 6.2.1.3 | k141_313_29359_27683 | -
rxn08451_c0: fatty-acid-CoA ligase (tetradecenoate transport via vectoral Co-A coupling) | ATP [cytosol] + CoA [cytosol] + H+ [extracellular space] + tetradecenoate [extracellular space] -> PPi [cytosol] + H+ [cytosol] + AMP [cytosol] + Tetradecenoyl-CoA [cytosol] | several | 6.2.1.2, 6.2.1.3 | k141_313_29359_27683 | -
rxn08452_c0: fatty-acid-CoA ligase (hexadecanoate transport via vectoral Co-A coupling) | ATP [cytosol] + CoA [cytosol] + H+ [extracellular space] + Palmitate [extracellular space] -> PPi [cytosol] + 2 H+ [cytosol] + AMP [cytosol] + Palmitoyl-CoA [cytosol] | several | 6.2.1.2, 6.2.1.3 | k141_313_29359_27683 | -
rxn08453_c0: fatty-acid-CoA ligase (hexadecenoate transport via vectoral Co-A coupling) | ATP [cytosol] + CoA [cytosol] + H+ [extracellular space] + hexadecenoate [extracellular space] -> PPi [cytosol] + H+ [cytosol] + AMP [cytosol] + Hexadecenoyl-CoA [cytosol] | several | 6.2.1.2, 6.2.1.3 | k141_313_29359_27683 | -
rxn08454_c0: fatty-acid-CoA ligase (octadecanoate transport via vectoral Co-A coupling) | ATP [cytosol] + CoA [cytosol] + H+ [extracellular space] + ocdca [extracellular space] -> PPi [cytosol] + 2 H+ [cytosol] + AMP [cytosol] + strcoa [cytosol] | several | 6.2.1.2, 6.2.1.3 | k141_313_29359_27683 | -
rxn08455_c0: fatty-acid-CoA ligase (octadecenoate transport via vectoral Co-A coupling) | ATP [cytosol] + CoA [cytosol] + H+ [extracellular space] + octadecenoate [extracellular space] -> PPi [cytosol] + H+ [cytosol] + AMP [cytosol] + Octadecenoyl-CoA [cytosol] | several | 6.2.1.2, 6.2.1.3 | k141_313_29359_27683 | -
rxn08456_c0: fatty-acid-CoA ligase (hexanoate transport via vectoral Co-A coupling) | ATP [cytosol] + CoA [cytosol] + H+ [extracellular space] + Hexanoate [extracellular space] -> PPi [cytosol] + 2 H+ [cytosol] + AMP [cytosol] + Hexanoyl-CoA [cytosol] | several | 6.2.1.2, 6.2.1.3 | k141_313_29359_27683 | -
rxn08457_c0: fatty-acid-CoA ligase (octanoate transport via vectoral Co-A coupling) | ATP [cytosol] + CoA [cytosol] + H+ [extracellular space] + octanoate [extracellular space] -> PPi [cytosol] + 2 H+ [cytosol] + AMP [cytosol] + Octanoyl-CoA [cytosol] | several | 6.2.1.2, 6.2.1.3 | k141_313_29359_27683 | -
rxn09444_c0: octanoyl-CoA ligase | ATP + CoA + octanoate -> PPi + H+ + AMP + Octanoyl-CoA | cytosol | 6.2.1.2, 6.2.1.3 | k141_313_29359_27683 | -
rxn09447_c0: fatty-acid--CoA ligase (octadecynoate) | ATP + CoA + octadecynoate -> PPi + AMP + Octadecynoyl-CoA | cytosol | 6.2.1.2, 6.2.1.3 | k141_313_29359_27683 | -
rxn09449_c0: acyl-coenzyme A ligase | ATP + CoA + ocdca -> PPi + H+ + AMP + strcoa | cytosol | 6.2.1.2, 6.2.1.3 | k141_313_29359_27683 | -
rxn09452_c0: acyl-coenzyme A ligase | ATP + CoA + ddca -> PPi + H+ + AMP + Lauroyl-CoA | cytosol | 6.2.1.2, 6.2.1.3 | k141_313_29359_27683 | -
rxn09453_c0: fatty-acid--CoA ligase (decanoate), peroxisomal | ATP + CoA + Decanoate -> PPi + H+ + AMP + Decanoyl-CoA | cytosol | 6.2.1.2, 6.2.1.3 | k141_313_29359_27683 | -
rxn10019_c0: fatty-acid--CoA ligase (Iso-C16:1) | ATP + CoA + Fatty acid (Iso-C16:1) <-> PPi + H+ + AMP + Iso-C16:1 CoA | cytosol | 6.2.1.2, 6.2.1.3 | k141_313_29359_27683 | -
rxn10020_c0: fatty-acid--CoA ligase (anteiso-C17:1) | ATP + CoA + Fatty acid (Anteiso-C17:1) <-> PPi + H+ + AMP + Anteiso-C17:1 CoA | cytosol | 6.2.1.2, 6.2.1.3 | k141_313_29359_27683 | -
rxn10021_c0: fatty-acid--CoA ligase (Iso-C17:1) | ATP + CoA + Fatty acid (Iso-C17:1) <-> PPi + H+ + AMP + Iso-C17:1 CoA | cytosol | 6.2.1.2, 6.2.1.3 | k141_313_29359_27683 | -
rxn10404_c0: fatty-acid--CoA ligase (Iso-C14:0) | ATP + CoA + fa1 -> PPi + AMP + Iso-C14:0 CoA | cytosol | 6.2.1.2, 6.2.1.3 | k141_313_29359_27683 | -
rxn10405_c0: fatty-acid--CoA ligase (anteiso-C15:0) | ATP + CoA + fa4 -> PPi + AMP + Anteiso-C15:0 CoA | cytosol | 6.2.1.2, 6.2.1.3 | k141_313_29359_27683 | -
rxn10406_c0: fatty-acid--CoA ligase (Iso-C15:0) | ATP + CoA + fa3 -> PPi + AMP + Iso-C15:0 CoA | cytosol | 6.2.1.2, 6.2.1.3 | k141_313_29359_27683 | -
rxn10407_c0: fatty-acid--CoA ligase (Iso-C16:0) | ATP + CoA + fa6 -> PPi + AMP + Iso-C16:0 CoA | cytosol | 6.2.1.2, 6.2.1.3 | k141_313_29359_27683 | -
rxn10409_c0: fatty-acid--CoA ligase (Iso-C17:0) | ATP + CoA + fa11 -> PPi + AMP + Iso-C17:0 CoA | cytosol | 6.2.1.2, 6.2.1.3 | k141_313_29359_27683 | -
rxn12282_c0: acyl coa transferase (c18:1(c9)) | ATP + CoA + Oleate -> PPi + H+ + AMP + cis-octadec-9-enoyl-coa | cytosol | 6.2.1.2, 6.2.1.3 | k141_313_29359_27683 | -